One subsystem of Lactobacillus cacaonum DSM 21116 (Tjmoutinho/Lactobacillus), a genome-scale metabolic model of Liquorilactobacillus cacaonum DSM 21116: 87 reactions and 64 genes.
The model file names no subsystems; reactions are grouped by the subsystem or pathway that their identifiers have in BiGG, VMH, KEGG or MetaCyc, so a group may be only a fragment of its pathway.

reaction | equation | compartment | EC | gene rule | PMID
hydrogenase (ubiquinone-8: 2 protons) | 2 H+ [cytosol] + H2 [cytosol] + Ubiquinone-8 [cytosol] → 2 H+ [extracellular] + Ubiquinol-8 [cytosol] | several | 1.18.99.1 | 1423729_._3_._peg_._1708 | -
L-methionine R-oxide transport via ABC system | H2O [cytosol] + ATP [cytosol] + L-methionine R-oxide [extracellular] → ADP [cytosol] + Phosphate [cytosol] + H+ [cytosol] + L-methionine R-oxide [cytosol] | several | - | 1423729_._3_._peg_._1204 and 1423729_._3_._peg_._1206 | -
Lead (Pb+2) ABC transporter | H2O [cytosol] + ATP [cytosol] + Pb [cytosol] → ADP [cytosol] + Phosphate [cytosol] + H+ [cytosol] + Pb [extracellular] | several | - | 1423729_._3_._peg_._1531 or 1423729_._3_._peg_._1533 or 1423729_._3_._peg_._1534 | -
oligopeptide-transporting ATPase | H2O [cytosol] + ATP [cytosol] + L-alanylglycine [extracellular] → ADP [cytosol] + Phosphate [cytosol] + H+ [cytosol] + L-alanylglycine [cytosol] | several | 3.6.3.23, 3.A.1.5.- | (1423729_._3_._peg_._1803 or 1423729_._3_._peg_._671) or (1423729_._3_._peg_._1801 or 1423729_._3_._peg_._669) or (1423729_._3_._peg_._1802 or 1423729_._3_._peg_._670) or (1423729_._3_._peg_._1520 or 1423729_._3_._peg_._1730 or 1423729_._3_._peg_._1799 or 1423729_._3_._peg_._317 or 1423729_._3_._peg_._667 or 1423729_._3_._peg_._839) | -
Dipeptide transport via ABC system (ala-thr) | H2O [cytosol] + ATP [cytosol] + ala-L-Thr-L [extracellular] → ADP [cytosol] + Phosphate [cytosol] + H+ [cytosol] + ala-L-Thr-L [cytosol] | several | 3.A.1.5.- | (1423729_._3_._peg_._1803 or 1423729_._3_._peg_._671) or (1423729_._3_._peg_._1801 or 1423729_._3_._peg_._669) or (1423729_._3_._peg_._1802 or 1423729_._3_._peg_._670) or (1423729_._3_._peg_._1520 or 1423729_._3_._peg_._1730 or 1423729_._3_._peg_._1799 or 1423729_._3_._peg_._317 or 1423729_._3_._peg_._667 or 1423729_._3_._peg_._839) | -
Dipeptide transport via ABC system (ala-glu) | H2O [cytosol] + ATP [cytosol] + ala-L-glu-L [extracellular] → ADP [cytosol] + Phosphate [cytosol] + H+ [cytosol] + ala-L-glu-L [cytosol] | several | 3.A.1.5.- | (1423729_._3_._peg_._1803 or 1423729_._3_._peg_._671) or (1423729_._3_._peg_._1801 or 1423729_._3_._peg_._669) or (1423729_._3_._peg_._1802 or 1423729_._3_._peg_._670) or (1423729_._3_._peg_._1520 or 1423729_._3_._peg_._1730 or 1423729_._3_._peg_._1799 or 1423729_._3_._peg_._317 or 1423729_._3_._peg_._667 or 1423729_._3_._peg_._839) | -
salicin transport via PEP:Pyr PTS | Phosphoenolpyruvate [cytosol] + Salicin [extracellular] ⇌ Pyruvate [cytosol] + Salicin-6P [cytosol] | several | - | 1423729_._3_._peg_._1811 and 1423729_._3_._peg_._1811 and 1423729_._3_._peg_._1811 and 1423729_._3_._peg_._75 | -
D-glucosamine transport via PEP:Pyr PTS | Phosphoenolpyruvate [cytosol] + GLUM [extracellular] ⇌ Pyruvate [cytosol] + D-Glucosamine phosphate [cytosol] | several | - | 1423729_._3_._peg_._75 | -
D-fructose transport via PEP:Pyr PTS | Phosphoenolpyruvate [cytosol] + D-Fructose [extracellular] ⇌ Pyruvate [cytosol] + D-fructose-1-phosphate [cytosol] | several | - | (1423729_._3_._peg_._1595 or 1423729_._3_._peg_._175) and (1423729_._3_._peg_._1595 or 1423729_._3_._peg_._175) and (1423729_._3_._peg_._1595 or 1423729_._3_._peg_._175) and 1423729_._3_._peg_._75 | -
mannitol transport via PEP:Pyr PTS | Phosphoenolpyruvate [cytosol] + D-Mannitol [extracellular] ⇌ Pyruvate [cytosol] + D-mannitol-1-phosphate [cytosol] | several | - | 1423729_._3_._peg_._1703 and 1423729_._3_._peg_._1703 and 1423729_._3_._peg_._1705 and 1423729_._3_._peg_._75 | -
maltose transport via PEP:Pyr PTS | Phosphoenolpyruvate [cytosol] + Maltose [extracellular] ⇌ Pyruvate [cytosol] + maltose-6-phosphate [cytosol] | several | - | 1423729_._3_._peg_._75 | -
sucrose transport via PEP:Pyr PTS | Phosphoenolpyruvate [cytosol] + Sucrose [extracellular] ⇌ Pyruvate [cytosol] + 6-Phosphosucrose [cytosol] | several | - | 1423729_._3_._peg_._75 | -
Galactitol transport via PEP:Pyr PTS | Phosphoenolpyruvate [cytosol] + Dulcose [extracellular] ⇌ Pyruvate [cytosol] + Galactitol 1-phosphate [cytosol] | several | - | 1423729_._3_._peg_._75 | -
N-Acetyl-D-glucosamine transport via PEP:Pyr PTS | Phosphoenolpyruvate [cytosol] + N-Acetyl-D-glucosamine [extracellular] ⇌ Pyruvate [cytosol] + N-Acetyl-D-glucosamine 6-phosphate [cytosol] | several | - | 1423729_._3_._peg_._1623 and 1423729_._3_._peg_._1623 and 1423729_._3_._peg_._75 | -
arbutin transport via PEP:Pyr PTS | Phosphoenolpyruvate [cytosol] + Ursin [extracellular] ⇌ Pyruvate [cytosol] + Arbutin-6P [cytosol] | several | - | 1423729_._3_._peg_._1811 and 1423729_._3_._peg_._1811 and 1423729_._3_._peg_._1811 and 1423729_._3_._peg_._75 | -
D-sorbitol transport via PEP:Pyr PTS | Phosphoenolpyruvate [cytosol] + Sorbitol [extracellular] ⇌ Pyruvate [cytosol] + Sorbitol 6-phosphate [cytosol] | several | - | 1423729_._3_._peg_._75 | -
D-mannose transport via PEP:Pyr PTS | Phosphoenolpyruvate [cytosol] + D-Mannose [extracellular] ⇌ Pyruvate [cytosol] + D-mannose-6-phosphate [cytosol] | several | - | (1423729_._3_._peg_._1643 or 1423729_._3_._peg_._1735) or ((1423729_._3_._peg_._1645 or 1423729_._3_._peg_._1732 or 1423729_._3_._peg_._1733) and (1423729_._3_._peg_._1732 or 1423729_._3_._peg_._1733) and 1423729_._3_._peg_._1734 and 1423729_._3_._peg_._75) | -
D-glucose transport via PEP:Pyr PTS | D-Glucose [extracellular] + Phosphoenolpyruvate [cytosol] ⇌ Pyruvate [cytosol] + D-glucose-6-phosphate [cytosol] | several | - | 1423729_._3_._peg_._75 | -
trehalose transport via PEP:Pyr PTS | Phosphoenolpyruvate [cytosol] + TRHL [extracellular] ⇌ Pyruvate [cytosol] + Trehalose 6-phosphate [cytosol] | several | - | 1423729_._3_._peg_._75 | -
cellobiose transport via PEP:Pyr PTS | Phosphoenolpyruvate [cytosol] + CELB [extracellular] ⇌ Pyruvate [cytosol] + cellobiose 6-phoshate [cytosol] | several | - | ((1423729_._3_._peg_._126 or 1423729_._3_._peg_._171) and 1423729_._3_._peg_._124) or 1423729_._3_._peg_._125 | -
Cadmium-translocating P-type ATPase | H2O [cytosol] + ATP [cytosol] + Cd2+ [cytosol] → ADP [cytosol] + Phosphate [cytosol] + H+ [cytosol] + Cd2+ [extracellular] | several | 3.6.3.3, 3.6.3.46, 3.A.3.-.- | 1423729_._3_._peg_._1531 or 1423729_._3_._peg_._1533 or 1423729_._3_._peg_._1534 | -
ATP phosphohydrolase (glycerol-3-phosphate-importing) | H2O [cytosol] + ATP [cytosol] + Glycerol-3-phosphate [extracellular] → ADP [cytosol] + Phosphate [cytosol] + H+ [cytosol] + Glycerol-3-phosphate [cytosol] | several | 3.6.3.20, 7.6.2.j | 1423729_._3_._peg_._310 or 1423729_._3_._peg_._312 or 1423729_._3_._peg_._311 | -
H2Ot5 | H2O [cytosol] → H2O [extracellular] | several | - | - | -
oligopeptide-transporting ATPase | H2O [cytosol] + ATP [cytosol] + Cys-Gly [extracellular] → ADP [cytosol] + Phosphate [cytosol] + H+ [cytosol] + Cys-Gly [cytosol] | several | 3.6.3.23, 3.A.1.5.- | (1423729_._3_._peg_._1803 or 1423729_._3_._peg_._671) or (1423729_._3_._peg_._1801 or 1423729_._3_._peg_._669) or (1423729_._3_._peg_._1802 or 1423729_._3_._peg_._670) or (1423729_._3_._peg_._1520 or 1423729_._3_._peg_._1730 or 1423729_._3_._peg_._1799 or 1423729_._3_._peg_._317 or 1423729_._3_._peg_._667 or 1423729_._3_._peg_._839) | -
Ammonia transport via diffusion | NH3 [extracellular] ⇌ NH3 [cytosol] | several | - | 1423729_._3_._peg_._483 | -
iron (II) transport via ABC system | H2O [cytosol] + ATP [cytosol] + Fe2+ [extracellular] → ADP [cytosol] + Phosphate [cytosol] + H+ [cytosol] + Fe2+ [cytosol] | several | - | 1423729_._3_._peg_._499 | -
oligopeptide-transporting ATPase | H2O [cytosol] + ATP [cytosol] + Gly-Met [extracellular] → ADP [cytosol] + Phosphate [cytosol] + H+ [cytosol] + Gly-Met [cytosol] | several | 3.6.3.23, 3.A.1.5.- | (1423729_._3_._peg_._1803 or 1423729_._3_._peg_._671) or (1423729_._3_._peg_._1801 or 1423729_._3_._peg_._669) or (1423729_._3_._peg_._1802 or 1423729_._3_._peg_._670) or (1423729_._3_._peg_._1520 or 1423729_._3_._peg_._1730 or 1423729_._3_._peg_._1799 or 1423729_._3_._peg_._317 or 1423729_._3_._peg_._667 or 1423729_._3_._peg_._839) | -
phosphate-transporting ATPase | H2O [cytosol] + ATP [cytosol] + Phosphate [extracellular] ⇌ ADP [cytosol] + 2 Phosphate [cytosol] + H+ [cytosol] | several | 3.6.3.27, 3.A.1.7.-, 7.3.2.1 | (1423729_._3_._peg_._495 or 1423729_._3_._peg_._496) and 1423729_._3_._peg_._492 and 1423729_._3_._peg_._493 and 1423729_._3_._peg_._494 | -
nonpolar-amino-acid-transporting ATPase | H2O [cytosol] + ATP [cytosol] + L-Methionine [extracellular] → ADP [cytosol] + Phosphate [cytosol] + L-Methionine [cytosol] + H+ [cytosol] | several | 3.6.3.22 | 1423729_._3_._peg_._1204 and 1423729_._3_._peg_._1206 | -
cytochrome oxidase bo3 (ubiquinol-8: 2.5 protons) | 0.5 O2 [cytosol] + 2.5 H+ [cytosol] + Ubiquinol-8 [cytosol] → H2O [cytosol] + 2.5 H+ [extracellular] + Ubiquinone-8 [cytosol] | several | - | 1423729_._3_._peg_._1708 and 1423729_._3_._peg_._1709 | -
zinc transport via ABC system | H2O [cytosol] + ATP [cytosol] + Zn2+ [extracellular] → ADP [cytosol] + Phosphate [cytosol] + Zn2+ [cytosol] + H+ [cytosol] | several | 3.A.1.15.-, 7.2.2.s | 1423729_._3_._peg_._412 | -
oligopeptide-transporting ATPase | H2O [cytosol] + ATP [cytosol] + ala-L-asp-L [extracellular] → ADP [cytosol] + Phosphate [cytosol] + H+ [cytosol] + ala-L-asp-L [cytosol] | several | 3.6.3.23, 3.A.1.5.- | (1423729_._3_._peg_._1803 or 1423729_._3_._peg_._671) or (1423729_._3_._peg_._1801 or 1423729_._3_._peg_._669) or (1423729_._3_._peg_._1802 or 1423729_._3_._peg_._670) or (1423729_._3_._peg_._1520 or 1423729_._3_._peg_._1730 or 1423729_._3_._peg_._1799 or 1423729_._3_._peg_._317 or 1423729_._3_._peg_._667 or 1423729_._3_._peg_._839) | -
Gly-Phe ABC transporters | H2O [cytosol] + ATP [cytosol] + Gly-Phe [extracellular] → ADP [cytosol] + Phosphate [cytosol] + H+ [cytosol] + Gly-Phe [cytosol] | several | 3.A.1.5.- | (1423729_._3_._peg_._1803 or 1423729_._3_._peg_._671) or (1423729_._3_._peg_._1801 or 1423729_._3_._peg_._669) or (1423729_._3_._peg_._1802 or 1423729_._3_._peg_._670) or (1423729_._3_._peg_._1520 or 1423729_._3_._peg_._1730 or 1423729_._3_._peg_._1799 or 1423729_._3_._peg_._317 or 1423729_._3_._peg_._667 or 1423729_._3_._peg_._839) | -
D-xylose transport in via proton symport | H+ [extracellular] + Xylose [extracellular] ⇌ H+ [cytosol] + Xylose [cytosol] | several | - | 1423729_._3_._peg_._404 | -
D-methionine transport via ABC system | H2O [cytosol] + ATP [cytosol] + D-Methionine [extracellular] → ADP [cytosol] + Phosphate [cytosol] + H+ [cytosol] + D-Methionine [cytosol] | several | 7.4.2.j | 1423729_._3_._peg_._1204 and 1423729_._3_._peg_._1206 | -
Gly-Cys ABC transporters | H2O [cytosol] + ATP [cytosol] + Gly-Cys [extracellular] → ADP [cytosol] + Phosphate [cytosol] + H+ [cytosol] + Gly-Cys [cytosol] | several | 3.A.1.5.- | (1423729_._3_._peg_._1803 or 1423729_._3_._peg_._671) or (1423729_._3_._peg_._1801 or 1423729_._3_._peg_._669) or (1423729_._3_._peg_._1802 or 1423729_._3_._peg_._670) or (1423729_._3_._peg_._1520 or 1423729_._3_._peg_._1730 or 1423729_._3_._peg_._1799 or 1423729_._3_._peg_._317 or 1423729_._3_._peg_._667 or 1423729_._3_._peg_._839) | -
Xanthine ion-coupled transport | H+ [extracellular] + XAN [extracellular] ⇌ H+ [cytosol] + XAN [cytosol] | several | 2.A.40.-.- | 1423729_._3_._peg_._138 or 1423729_._3_._peg_._1477 | -
oligopeptide-transporting ATPase | H2O [cytosol] + ATP [cytosol] + Gly-Gln [extracellular] → ADP [cytosol] + Phosphate [cytosol] + H+ [cytosol] + Gly-Gln [cytosol] | several | 3.6.3.23, 3.A.1.5.- | (1423729_._3_._peg_._1803 or 1423729_._3_._peg_._671) or (1423729_._3_._peg_._1801 or 1423729_._3_._peg_._669) or (1423729_._3_._peg_._1802 or 1423729_._3_._peg_._670) or (1423729_._3_._peg_._1520 or 1423729_._3_._peg_._1730 or 1423729_._3_._peg_._1799 or 1423729_._3_._peg_._317 or 1423729_._3_._peg_._667 or 1423729_._3_._peg_._839) | -
allantoin transport in via proton symport | H+ [extracellular] + Allantoin [extracellular] ⇌ H+ [cytosol] + Allantoin [cytosol] | several | - | 1423729_._3_._peg_._1124 | -
riboflavin transport in via proton symport | H+ [extracellular] + Riboflavin [extracellular] ⇌ H+ [cytosol] + Riboflavin [cytosol] | several | - | 1423729_._3_._peg_._1007 | -
cytosine transport in via proton symport | H+ [extracellular] + Cytosine [extracellular] ⇌ H+ [cytosol] + Cytosine [cytosol] | several | - | 1423729_._3_._peg_._1124 | -
Thiamine transporter | H+ [extracellular] + Thiamin [extracellular] ⇌ H+ [cytosol] + Thiamin [cytosol] | several | - | 1423729_._3_._peg_._1124 | -
L-lysine reversible transport via proton symport | L-Lysine [extracellular] + H+ [extracellular] ⇌ L-Lysine [cytosol] + H+ [cytosol] | several | - | 1423729_._3_._peg_._1860 | -
Gly-Try ABC transporters | H2O [cytosol] + ATP [cytosol] + Gly-Tyr [extracellular] → ADP [cytosol] + Phosphate [cytosol] + H+ [cytosol] + Gly-Tyr [cytosol] | several | 3.A.1.5.- | (1423729_._3_._peg_._1803 or 1423729_._3_._peg_._671) or (1423729_._3_._peg_._1801 or 1423729_._3_._peg_._669) or (1423729_._3_._peg_._1802 or 1423729_._3_._peg_._670) or (1423729_._3_._peg_._1520 or 1423729_._3_._peg_._1730 or 1423729_._3_._peg_._1799 or 1423729_._3_._peg_._317 or 1423729_._3_._peg_._667 or 1423729_._3_._peg_._839) | -
ATP phosphohydrolase (ferric-ion-transporting) | H2O [cytosol] + ATP [cytosol] + fe3 [extracellular] → ADP [cytosol] + Phosphate [cytosol] + H+ [cytosol] + fe3 [cytosol] | several | 3.6.3.30, 7.2.2.e | - | -
Proton sodium antiport | H+ [cytosol] + Na+ [extracellular] ⇌ H+ [extracellular] + Na+ [cytosol] | several | - | 1423729_._3_._peg_._1571 or 1423729_._3_._peg_._486 or 1423729_._3_._peg_._486 | -
manganese transport in via proton symport | Mn2+ [extracellular] + H+ [extracellular] → Mn2+ [cytosol] + H+ [cytosol] | several | 2.A.55.-.- | 1423729_._3_._peg_._304 | -
cobalt transport in/out via permease (no H+) | Co2+ [cytosol] ⇌ Co2+ [extracellular] | several | - | 1423729_._3_._peg_._1548 | -
L-methionine S-oxide transport via ABC system | H2O [cytosol] + ATP [cytosol] + L-Methionine S-oxide [extracellular] → ADP [cytosol] + Phosphate [cytosol] + H+ [cytosol] + L-Methionine S-oxide [cytosol] | several | - | 1423729_._3_._peg_._1204 and 1423729_._3_._peg_._1206 | -
chlorideion transport out via diffusion | Cl- [cytosol] ⇌ Cl- [extracellular] | several | - | 1423729_._3_._peg_._216 | -
Mercury (Hg+2) ABC transporter | H2O [cytosol] + ATP [cytosol] + Hg2+ [cytosol] → ADP [cytosol] + Phosphate [cytosol] + H+ [cytosol] + Hg2+ [extracellular] | several | - | 1423729_._3_._peg_._1531 or 1423729_._3_._peg_._1533 or 1423729_._3_._peg_._1534 | -
oligopeptide-transporting ATPase | H2O [cytosol] + ATP [cytosol] + Ala-Leu [extracellular] → ADP [cytosol] + Phosphate [cytosol] + H+ [cytosol] + Ala-Leu [cytosol] | several | 3.6.3.23, 3.A.1.5.- | (1423729_._3_._peg_._1803 or 1423729_._3_._peg_._671) or (1423729_._3_._peg_._1801 or 1423729_._3_._peg_._669) or (1423729_._3_._peg_._1802 or 1423729_._3_._peg_._670) or (1423729_._3_._peg_._1520 or 1423729_._3_._peg_._1730 or 1423729_._3_._peg_._1799 or 1423729_._3_._peg_._317 or 1423729_._3_._peg_._667 or 1423729_._3_._peg_._839) | -
oligopeptide-transporting ATPase | H2O [cytosol] + ATP [cytosol] + gly-asp-L [extracellular] → ADP [cytosol] + Phosphate [cytosol] + H+ [cytosol] + gly-asp-L [cytosol] | several | 3.6.3.23 | (1423729_._3_._peg_._1803 or 1423729_._3_._peg_._671) or (1423729_._3_._peg_._1801 or 1423729_._3_._peg_._669) or (1423729_._3_._peg_._1802 or 1423729_._3_._peg_._670) or (1423729_._3_._peg_._1520 or 1423729_._3_._peg_._1730 or 1423729_._3_._peg_._1799 or 1423729_._3_._peg_._317 or 1423729_._3_._peg_._667 or 1423729_._3_._peg_._839) | -
cytochrome oxidase bd (menaquinol-8: 2 protons) | 0.5 O2 [cytosol] + 2 H+ [cytosol] + Menaquinol 8 [cytosol] → H2O [cytosol] + 2 H+ [extracellular] + Menaquinone 8 [cytosol] | several | - | 1423729_._3_._peg_._1708 or 1423729_._3_._peg_._1709 | -
Hypoxanthine ion-coupled transport | H+ [extracellular] + HYXN [extracellular] ⇌ H+ [cytosol] + HYXN [cytosol] | several | - | 1423729_._3_._peg_._42 | -
Dipeptide transport via ABC system (gly-pro-L) | H2O [cytosol] + ATP [cytosol] + gly-pro-L [extracellular] → ADP [cytosol] + Phosphate [cytosol] + H+ [cytosol] + gly-pro-L [cytosol] | several | 3.A.1.5.- | (1423729_._3_._peg_._1803 or 1423729_._3_._peg_._671) or (1423729_._3_._peg_._1801 or 1423729_._3_._peg_._669) or (1423729_._3_._peg_._1802 or 1423729_._3_._peg_._670) or (1423729_._3_._peg_._1520 or 1423729_._3_._peg_._1730 or 1423729_._3_._peg_._1799 or 1423729_._3_._peg_._317 or 1423729_._3_._peg_._667 or 1423729_._3_._peg_._839) | -
Gly-Leu ABC transporters | H2O [cytosol] + ATP [cytosol] + Gly-Leu [extracellular] → ADP [cytosol] + Phosphate [cytosol] + H+ [cytosol] + Gly-Leu [cytosol] | several | 3.A.1.5.- | (1423729_._3_._peg_._1803 or 1423729_._3_._peg_._671) or (1423729_._3_._peg_._1801 or 1423729_._3_._peg_._669) or (1423729_._3_._peg_._1802 or 1423729_._3_._peg_._670) or (1423729_._3_._peg_._1520 or 1423729_._3_._peg_._1730 or 1423729_._3_._peg_._1799 or 1423729_._3_._peg_._317 or 1423729_._3_._peg_._667 or 1423729_._3_._peg_._839) | -
Biotin ABC transporter | H2O [cytosol] + ATP [cytosol] + BIOT [extracellular] → ADP [cytosol] + Phosphate [cytosol] + H+ [cytosol] + BIOT [cytosol] | several | - | 1423729_._3_._peg_._562 | -
O2 transport via diffusion | O2 [extracellular] ⇌ O2 [cytosol] | several | - | - | -
Dipeptide transport via ABC system (gly-glu) | H2O [cytosol] + ATP [cytosol] + gly-glu-L [extracellular] → ADP [cytosol] + Phosphate [cytosol] + H+ [cytosol] + gly-glu-L [cytosol] | several | - | (1423729_._3_._peg_._1803 or 1423729_._3_._peg_._671) or (1423729_._3_._peg_._1801 or 1423729_._3_._peg_._669) or (1423729_._3_._peg_._1802 or 1423729_._3_._peg_._670) or (1423729_._3_._peg_._1520 or 1423729_._3_._peg_._1730 or 1423729_._3_._peg_._1799 or 1423729_._3_._peg_._317 or 1423729_._3_._peg_._667 or 1423729_._3_._peg_._839) | -
oligopeptide-transporting ATPase | H2O [cytosol] + ATP [cytosol] + Ala-Gln [extracellular] → ADP [cytosol] + Phosphate [cytosol] + H+ [cytosol] + Ala-Gln [cytosol] | several | 3.6.3.23, 3.A.1.5.- | (1423729_._3_._peg_._1803 or 1423729_._3_._peg_._671) or (1423729_._3_._peg_._1801 or 1423729_._3_._peg_._669) or (1423729_._3_._peg_._1802 or 1423729_._3_._peg_._670) or (1423729_._3_._peg_._1520 or 1423729_._3_._peg_._1730 or 1423729_._3_._peg_._1799 or 1423729_._3_._peg_._317 or 1423729_._3_._peg_._667 or 1423729_._3_._peg_._839) | -
Uracil permease | H+ [extracellular] + Uracil [extracellular] ⇌ H+ [cytosol] + Uracil [cytosol] | several | 2.A.40.-.- | 1423729_._3_._peg_._1124 or 1423729_._3_._peg_._1164 | -
Dipeptide transport via ABC system (met-ala) | H2O [cytosol] + ATP [cytosol] + met-L-ala-L [extracellular] → ADP [cytosol] + Phosphate [cytosol] + H+ [cytosol] + met-L-ala-L [cytosol] | several | 3.A.1.5.- | (1423729_._3_._peg_._1803 or 1423729_._3_._peg_._671) or (1423729_._3_._peg_._1801 or 1423729_._3_._peg_._669) or (1423729_._3_._peg_._1802 or 1423729_._3_._peg_._670) or (1423729_._3_._peg_._1520 or 1423729_._3_._peg_._1730 or 1423729_._3_._peg_._1799 or 1423729_._3_._peg_._317 or 1423729_._3_._peg_._667 or 1423729_._3_._peg_._839) | -
Dipeptide transport via ABC system (gly-asn) | H2O [cytosol] + ATP [cytosol] + gly-asn-L [extracellular] → ADP [cytosol] + Phosphate [cytosol] + H+ [cytosol] + gly-asn-L [cytosol] | several | 3.A.1.5.- | (1423729_._3_._peg_._1803 or 1423729_._3_._peg_._671) or (1423729_._3_._peg_._1801 or 1423729_._3_._peg_._669) or (1423729_._3_._peg_._1802 or 1423729_._3_._peg_._670) or (1423729_._3_._peg_._1520 or 1423729_._3_._peg_._1730 or 1423729_._3_._peg_._1799 or 1423729_._3_._peg_._317 or 1423729_._3_._peg_._667 or 1423729_._3_._peg_._839) | -
Potassium uptake | K+ [extracellular] ⇌ K+ [cytosol] | several | 1.A.1.-.- | 1423729_._3_._peg_._533 | -
oligopeptide-transporting ATPase | H2O [cytosol] + ATP [cytosol] + Ala-His [extracellular] → ADP [cytosol] + Phosphate [cytosol] + H+ [cytosol] + Ala-His [cytosol] | several | 3.6.3.23, 3.A.1.5.- | (1423729_._3_._peg_._1803 or 1423729_._3_._peg_._671) or (1423729_._3_._peg_._1801 or 1423729_._3_._peg_._669) or (1423729_._3_._peg_._1802 or 1423729_._3_._peg_._670) or (1423729_._3_._peg_._1520 or 1423729_._3_._peg_._1730 or 1423729_._3_._peg_._1799 or 1423729_._3_._peg_._317 or 1423729_._3_._peg_._667 or 1423729_._3_._peg_._839) | -
CO2 transporter via diffusion | CO2 [extracellular] ⇌ CO2 [cytosol] | several | - | - | -
spermidine transport via ABC system | H2O [cytosol] + ATP [cytosol] + Spermidine [extracellular] → ADP [cytosol] + Phosphate [cytosol] + H+ [cytosol] + Spermidine [cytosol] | several | 3.6.3.31 | - | -
Menaquinone transport | Menaquinone 7 [extracellular] → Menaquinone 7 [cytosol] | several | - | - | -
calcium transport in/out via proton antiporter | Ca2+ [extracellular] + H+ [cytosol] → Ca2+ [cytosol] + H+ [extracellular] | several | 2.A.19.-.- | - | -
L-tryptophan transport in via proton symport | L-Tryptophan [extracellular] + H+ [extracellular] → L-Tryptophan [cytosol] + H+ [cytosol] | several | 2.A.3.1.- | - | -
sulfate transport in via proton symport | Sulfate [extracellular] + H+ [extracellular] → Sulfate [cytosol] + H+ [cytosol] | several | 2.A.53.-.- | - | -
NADH dehydrogenase (demethylmenaquinone-8 & 2.8 protons) | NAD [cytosol] + 2.8 H+ [extracellular] + 2-Demethylmenaquinol 8 [cytosol] → NADH [cytosol] + 3.8 H+ [cytosol] + 2-Demethylmenaquinone 8 [cytosol] | several | 1.6.5.3 | - | -
folate transport via proton simport | H+ [extracellular] + Folate [extracellular] → H+ [cytosol] + Folate [cytosol] | several | - | - | -
NADP transporter | NADP [extracellular] → NADP [cytosol] | several | - | - | -
ATP-dependent permease AUS1 | Lanosterol [extracellular] → Lanosterol [cytosol] | several | - | - | -
nonpolar-amino-acid-transporting ATPase | H2O [cytosol] + ATP [cytosol] + L-Isoleucine [extracellular] → ADP [cytosol] + Phosphate [cytosol] + H+ [cytosol] + L-Isoleucine [cytosol] | several | 3.6.3.22 | - | -
Cobinamide transport via ABC system | H2O [cytosol] + ATP [cytosol] + Cobinamide [extracellular] → ADP [cytosol] + Phosphate [cytosol] + H+ [cytosol] + Cobinamide [cytosol] | several | 7.6.2.g | - | -
Octadecanoate transport via proton symport | H+ [extracellular] + ocdca [extracellular] → H+ [cytosol] + ocdca [cytosol] | several | - | - | -
Heme transport via ABC system | H2O [cytosol] + ATP [cytosol] + Heme [extracellular] → ADP [cytosol] + Phosphate [cytosol] + Heme [cytosol] + H+ [cytosol] | several | - | - | -
CoA transporter | CoA [extracellular] → CoA [cytosol] | several | - | - | -
Copper transport via ABC system | H2O [cytosol] + ATP [cytosol] + Cu2+ [extracellular] → ADP [cytosol] + Phosphate [cytosol] + Cu2+ [cytosol] + H+ [cytosol] | several | - | 1423729_._3_._peg_._1531 or 1423729_._3_._peg_._1533 or 1423729_._3_._peg_._1534 | -
Copper-transporting ATPase | H2O [cytosol] + ATP [cytosol] + Cu2+ [cytosol] → ADP [cytosol] + Phosphate [cytosol] + Cu2+ [extracellular] + H+ [cytosol] | several | 3.6.3.-, 3.6.3.4, 3.A.3.-.- | 1423729_._3_._peg_._1531 or 1423729_._3_._peg_._1533 or 1423729_._3_._peg_._1534 | -
a-ketoglutarate/malate translocator, extracellular | 2-Oxoglutarate [cytosol] + L-Malate [extracellular] ⇌ 2-Oxoglutarate [extracellular] + L-Malate [cytosol] | several | - | 1423729_._3_._peg_._1833 | -
Transport of a-ketoglutarate, extracellular | 2-Oxoglutarate [extracellular] + H+ [extracellular] ⇌ 2-Oxoglutarate [cytosol] + H+ [cytosol] | several | 2.A.1.6.- | 1423729_._3_._peg_._320 | -
Mg2+-importing ATPase | H2O [cytosol] + ATP [cytosol] + Mg [extracellular] → ADP [cytosol] + Phosphate [cytosol] + H+ [cytosol] + Mg [cytosol] | several | 3.6.3.2, 7.2.2.m | - | -
magnesium transport in/out via permease (no H+) | Mg [cytosol] ⇌ Mg [extracellular] | several | 1.A.35.-.- | 1423729_._3_._peg_._1548 | -

Subsystem: Transport